Inositol phosphate metabolism in Escherichia coli B088
Subsystem of Escherichia_7 (cgj-tang/MAMBO_MCMC_run), a genome-scale metabolic model of Escherichia coli B088. It holds 6 reactions and 4 genes.
The model file names no subsystems; reactions are grouped by the subsystem or pathway that their identifiers have in BiGG, VMH, KEGG or MetaCyc, so a group may be only a fragment of its pathway.

reaction | equation | compartment | EC | gene rule | PMID
rxn00881_c0: 1D myo Inositol 1 phosphate phosphohydrolase | H2O + Inositol 1-phosphate → Phosphate + L-Inositol | cytosol_0 | 3.1.3.25 | fig|550672.3.peg.2264 | -
rxn07230_c0: 1-phosphatidyl-1D-myo-inositol-3,4-bisphosphate 4-phosphohydrolase | H2O + 1-Phosphatidyl-1D-myo-inositol 3,4-bisphosphate ⇌ Phosphate + H+ + 1-Phosphatidyl-1D-myo-inositol 3-phosphate | cytosol_0 | 3.1.3.66 | fig|550672.3.peg.4567 | -
rxn03035_c0: D-myo-Inositol-3,4-bisphosphate 4-phosphohydrolase | H2O + Inositol 3,4-bisphosphate ⇌ Phosphate + 2 H+ + Inositol 3-phosphate | cytosol_0 | 3.1.3.66 | fig|550672.3.peg.4567 | -
rxn02418_c0: myo inositol hexakisphosphate 4 phosphohydrolase | H2O + Phytate ⇌ Phosphate + H+ + Inositol 1,2,3,5,6-pentakisphosphate | cytosol_0 | 3.1.3.26, 3.1.3.62 | fig|550672.3.peg.4257 | -
rxn00882_c0: 1D myo Inositol 4 phosphate phosphohydrolase | H2O + Inositol 4-phosphate → Phosphate + L-Inositol | cytosol_0 | 3.1.3.25 | fig|550672.3.peg.2264 | -
rxn02460_c0: ATP:1D-myo-inositol-1,4,5-trisphosphate 3-phosphotransferase | ATP + Ins(1,4,5)P3 ⇌ ADP + Inositol 1,3,4,5-tetrakisphosphate | cytosol_0 | 2.7.1.127 | fig|550672.3.peg.1193 | -

Genes: fig|550672.3.peg.2264, fig|550672.3.peg.4567, fig|550672.3.peg.4257, fig|550672.3.peg.1193